One subsystem of Core_model_1_0_0_alpha (Subasree514/Flux_Simulations), a genome-scale metabolic model of an organism or community that the file does not name: 4 reactions.

1. 3.2.1.48-RXN:NIL, EC 3.2.1.26
   Sucrose + H2O → FRU + beta-D-Glucose  (cytoplasm)

2. FRUCTOKINASE-RXN:Fructokinase, EC 2.7.1.4
   ATP + FRU → ADP + FRUCTOSE-6P + H+  (cytoplasm)

3. 3.2.1.48-RXN:NIL, EC 3.2.1.26
   Sucrose + H2O → FRU + beta-D-Glucose  (vacuole)

4. SUCROSE-SYNTHASE-RXN:Sucrose synthase, EC 2.4.1.13
   H+ + Sucrose + UDP → FRU + UDP_GLUCOSE  (cytoplasm)

Subsystem: sucrose degradation III (sucrose invertase)